One subsystem of KBase model GCF_000009925.1, a genome-scale metabolic model of Bacteroides fragilis YCH46: 10 reactions and 16 genes.
The model file names no subsystems; reactions are grouped by the subsystem or pathway that their identifiers have in BiGG, VMH, KEGG or MetaCyc, so a group may be only a fragment of its pathway.

- NADP + L-Malate => NADPH + CO2 + Pyruvate in the cytosol. (S)-Malate:NADP+ oxidoreductase(oxaloacetate-decarboxylating) (EC 1.1.1.40), encoded by BF3605.
- 2 Cytochrome c3+ + D-Lactate <=> Pyruvate + 2 H+ + 2 Cytochrome c2+ in the cytosol. (R)-Lactate:ferricytochrome-c 2-oxidoreductase (EC 1.1.2.4), encoded by BF1459.
- H2O + ATP + Pyruvate => Phosphate + AMP + Phosphoenolpyruvate + 3 H+ in the cytosol. ATP:pyruvate,water phosphotransferase (EC 2.7.9.2), encoded by BF3633.
- ATP + Phosphate + Pyruvate <=> PPi + AMP + Phosphoenolpyruvate + 2 H+ in the cytosol. ATP:pyruvate,phosphate phosphotransferase (EC 2.7.9.1), encoded by BF2538.
- H2O + CO2 + Phosphoenolpyruvate => Phosphate + Oxaloacetate + H+ in the cytosol. phosphate:oxaloacetate carboxy-lyase (adding phosphate;phosphoenolpyruvate-forming) (EC 4.1.1.31), no gene assigned.
- Oxaloacetate + H+ => CO2 + Pyruvate in the cytosol. oxaloacetate carboxy-lyase (pyruvate-forming) (EC 1.1.1.38, 1.1.1.40, 4.1.1.112), encoded by BF2938 or (BF1892 and BF2937) or (BF3292 and BF1137 and BF2936).
- NAD + D-Lactate <=> NADH + Pyruvate + H+ in the cytosol. (R)-Lactate:NAD+ oxidoreductase (EC 1.1.1.28), encoded by BF1459.
- Acetyl-CoA + Formate <=> CoA + Pyruvate in the cytosol. Acetyl-CoA:formate C-acetyltransferase (EC 2.3.1.54), encoded by (BF4383 and BF1339) or (BF4382 and BF1338).
- H2O + (R)-S-Lactoylglutathione => GSH + H+ + D-Lactate in the cytosol. (R)-S-Lactoylglutathione hydrolase (EC 3.1.2.6), encoded by BF0826.
- (R)-S-Lactoylglutathione <=> GSH + 2-Oxopropanal in the cytosol. (R)-S-Lactoylglutathione methylglyoxal-lyase (isomerizing) (EC 4.4.1.5), encoded by BF1450.

Subsystem: Pyruvate metabolism